Porphyrin and chlorophyll metabolism in Thermus thermophilus (strain HB8 / ATCC 27634 / DSM 579)
Subsystem of Path2Models BMID000000140498, a genome-scale metabolic model of Thermus thermophilus (strain HB8 / ATCC 27634 / DSM 579). It holds 50 reactions and 49 genes.
The model assigns no subsystems; reactions are grouped by the KEGG pathway of their KEGG reaction, so a group may be only a fragment of its pathway. Arrows are two-way because the pipeline did not curate directions.

1. protoheme IX farnesyltransferase (MNXR55622_i), EC 2.5.1.-
   H2O + heme b + Farnesyl diphosphate ⇌ diphosphate(3-) + ferroheme o  (intracellular)
   Genes: TTH_RS01625 or MetaCyc_GH8R_324_MONOMER
   KEGG R07411

2. L-glutamate:tRNA(Glu) ligase (AMP-forming) (MNXR48752_i), EC 6.1.1.17, 6.1.1.24
   ATP + L-glutamate + tRNA(Glu) ⇌ diphosphate(3-) + AMP + L-glutamyl-tRNA(Glu)  (intracellular)
   Genes: gltX or MetaCyc_GH8R_459_MONOMER
   KEGG R05578

3. L-glutamate-semialdehyde: NADP+ oxidoreductase(L-glutamyl-tRNA(Glu)-forming) (MNXR48203_i), EC 1.2.1.70
   H(+) + NADPH + L-glutamyl-tRNA(Glu) ⇌ (S)-4-amino-5-oxopentanoic acid zwitterion + NADP(+) + tRNA(Glu)  (intracellular)
   Genes: hemA or MetaCyc_GH8R_1543_MONOMER
   KEGG R04109

4. (S)-4-Amino-5-oxopentanoate 4,5-aminomutase (MNXR2422_i), EC 5.4.3.8
   5-aminolevulinate ⇌ (S)-4-amino-5-oxopentanoic acid zwitterion  (intracellular)
   Genes: hemL or MetaCyc_GH8R_965_MONOMER
   KEGG R02272

5. magnesium-protoporphyrin-IX 13-monomethyl ester,NADPH:oxygen oxidoreductase (hydroxylating) (MNXR51738_i), EC 1.14.13.81
   H2O + NADP(+) + 131-hydroxy-magnesium-protoporphyrin IX 13-monomethyl ester ⇌ H(+) + dioxygen + NADPH + magnesium-protoporphyrin IX 13-monomethyl ester  (intracellular)
   KEGG R06265

6. S-adenosyl-L-methionine:magnesium-protoporphyrin-IX O-methyltransferase (MNXR51131_i), EC 2.1.1.11
   S-adenosyl-L-homocysteine + magnesium-protoporphyrin IX 13-monomethyl ester ⇌ S-adenosyl-L-methionine + Mg-protoporphyrin  (intracellular)
   KEGG R04237

7. coproporphyrinogen-III:S-adenosyl-L-methionine oxidoreductase(decarboxylating) (MNXR1273_i), EC 1.3.99.22
   2 CO(2) + 2 5'-deoxyadenosine + protoporphyrinogen(2-) + 2 L-methionine zwitterion ⇌ 2 S-adenosyl-L-methionine + coproporphyrinogen III(4-)  (intracellular)
   Genes: hemW or MetaCyc_GH8R_522_MONOMER
   KEGG R06895

8. S-adenosyl-L-methionine:uroporphyrin-III C-methyltransferase (MNXR32574_i), EC 2.1.1.107
   H(+) + 2 S-adenosyl-L-homocysteine + dihydrosirohydrochlorin ⇌ 2 S-adenosyl-L-methionine + uroporphyrinogen III(8-)  (intracellular)
   Genes: cobA or cobA
   KEGG R03194

9. S-adenosyl-L-methionine:cobalt-factor-II C20-methyltransferase (MNXR59918_i), EC 2.1.1.151
   H(+) + S-adenosyl-L-homocysteine + cobalt-factor III ⇌ S-adenosyl-L-methionine + cobalt-sirohydrochlorin  (intracellular)
   Genes: TTH_RS10260
   KEGG R05808

10. R05809 (MNXR30917_i), EC 2.1.1.131
   S-adenosyl-L-homocysteine + cobalt-precorrin 4 ⇌ S-adenosyl-L-methionine + cobalt-precorrin 3  (intracellular)
   Genes: cobJ
   KEGG R05809

11. S-adenosyl-L-methionine:precorrin-4 C20-methyltransferase (MNXR32098_i), EC 2.1.1.130
   H(+) + precorrin-3A(7-) + S-adenosyl-L-homocysteine ⇌ S-adenosyl-L-methionine + dihydrosirohydrochlorin  (intracellular)
   Genes: TTH_RS10260
   KEGG R03948

12. S-adenosyl-L-methionine:precorrin-3B C17-methyltransferase (MNXR4114_i), EC 2.1.1.131
   2 H(+) + precorrin-4(8-) + S-adenosyl-L-homocysteine ⇌ precorrin-3B(7-) + S-adenosyl-L-methionine  (intracellular)
   Genes: cobJ
   KEGG R05180

13. S-Adenosyl-L-methionine:1-precorrin-6Y C5,15-methyltransferase (C-12-decarboxylating) (MNXR32100_i), EC 2.1.1.132
   2 H(+) + CO(2) + precorrin-8X(7-) + 2 S-adenosyl-L-homocysteine ⇌ 2 S-adenosyl-L-methionine + precorrin-6B  (intracellular)
   Genes: TTH_RS10255 or MetaCyc_GH8R_2076_MONOMER
   KEGG R05149

14. S-adenosyl-L-methionine:cobalt-precorrin-5B (C1)-methyltransferase (MNXR60511_i), EC 2.1.1.195
   2 H(+) + S-adenosyl-L-homocysteine + cobalt-precorrin-6A ⇌ S-adenosyl-L-methionine + Cobalt-precorrin 5B  (intracellular)
   Genes: TTH_RS10245
   KEGG R07773

15. cobalt-precorrin 5A acylhydrolase (MNXR60510_i), EC 3.7.1.12
   H(+) + acetaldehyde + Cobalt-precorrin 5B ⇌ 2 H(+) + H2O + cobalt-precorrin 5  (intracellular)
   Genes: TTH_RS10275
   KEGG R07772

16. S-adenosyl-L-methionine:precorrin-4 C11 methyltransferase (MNXR4113_i), EC 2.1.1.133
   H(+) + precorrin-5(8-) + S-adenosyl-L-homocysteine ⇌ precorrin-4(8-) + S-adenosyl-L-methionine  (intracellular)
   Genes: MetaCyc_GH8R_2078_MONOMER
   KEGG R05181

17. S-Adenosyl-L-methionine:uroporphyrin-III C-methyltransferase (MNXR32398_i), EC 1.3.1.76, 2.1.1.107
   H(+) + NADH(2-) + sirohydrochlorin ⇌ NAD(+) + dihydrosirohydrochlorin  (intracellular)
   Genes: TTH_RS03495
   KEGG R03947

18. Uroporphyrinogen-III carboxy-lyase (MNXR5288_i), EC 4.1.1.37
   4 H(+) + uroporphyrinogen III(8-) ⇌ 4 CO(2) + coproporphyrinogen III(4-)  (intracellular)
   Genes: hemE or MetaCyc_GH8R_626_MONOMER
   KEGG R03197

19. Uroporphyrinogen I carboxy-lyase (MNXR5289_i), EC 4.1.1.37
   4 H(+) + uroporphyrinogen I ⇌ 4 CO(2) + coproporphyrinogen I  (intracellular)
   Genes: hemE or MetaCyc_GH8R_626_MONOMER
   KEGG R04972

20. Coproporphyrinogen:oxygen oxidoreductase(decarboxylating) (MNXR1272_i), EC 1.3.3.3
   2 H(+) + dioxygen + coproporphyrinogen III(4-) ⇌ 2 CO(2) + 2 H2O + protoporphyrinogen(2-)  (intracellular)
   Genes: hemW
   KEGG R03220

21. protoporphyrinogen-IX:oxygen oxidoreductase (MNXR56673_i), EC 1.3.3.4
   3 hydrogen peroxide + Protoporphyrin ⇌ protoporphyrinogen(2-) + 3 dioxygen  (intracellular)
   Genes: hemG or MetaCyc_GH8R_624_MONOMER
   KEGG R03222

22. magnesium-protoporphyrin-IX 13-monomethyl ester,NADPH:oxygen oxidoreductase (hydroxylating) (MNXR37660_i), EC 1.14.13.81
   2 H2O + NADP(+) + 131-oxo-magnesium-protoporphyrin IX 13-monomethyl ester ⇌ H(+) + dioxygen + NADPH + 131-hydroxy-magnesium-protoporphyrin IX 13-monomethyl ester  (intracellular)
   KEGG R06266

23. magnesium-protoporphyrin-IX 13-monomethyl ester,NADPH:oxygen oxidoreductase (hydroxylating) (MNXR37661_i), EC 1.14.13.81
   2 H2O + NADP(+) + divinyl protochlorophyllide a ⇌ H(+) + dioxygen + NADPH + 131-oxo-magnesium-protoporphyrin IX 13-monomethyl ester  (intracellular)
   KEGG R06267

24. protoporphyrinogen IX:menaquinone oxidoreductase (MNXR61165_i), EC 1.3.5.3
   Protoporphyrin + 3 Menaquinol ⇌ protoporphyrinogen(2-) + 3 Menaquinone  (intracellular)
   Genes: hemG
   KEGG R09489

25. Hydroxymethylbilane hydro-lyase(cyclizing) (MNXR5287_i), EC 4.2.1.75
   H2O + uroporphyrinogen III(8-) ⇌ preuroporphyrinogen(8-)  (intracellular)
   Genes: TTH_RS03500 or TTH_RS07630
   KEGG R03165

26. porphobilinogen:(4-[2-carboxyethyl]-3-[carboxymethyl]pyrrol-2-yl)methyltransferase (hydrolysing) (MNXR2980_i), EC 2.5.1.61, 4.2.1.24, 4.3.1.8
   H2O + 4 porphobilinogen(1-) ⇌ 4 NH4(+) + preuroporphyrinogen(8-)  (intracellular)
   Genes: hemC
   KEGG R00084

27. Magnesium-protoporphyrin IX chelatase (MNXR55730_i), EC 6.6.1.1
   H2O + ATP + Mg(2+) + Protoporphyrin ⇌ 3 H(+) + ADP + phosphate + Mg-protoporphyrin  (intracellular)
   Genes: TTH_RS03315 or MetaCyc_GH8R_210_MONOMER or MetaCyc_GH8R_664_MONOMER
   KEGG R03877

28. Chlorophyllide-a:NADP+ 7,8-oxidoreductase (MNXR38018_i), EC 1.3.1.33
   H(+) + NADPH + monovinyl protochlorophyllide a ⇌ NADP(+) + chlorophyllide a  (intracellular)
   KEGG R03845

29. ATP-dependent ferredoxin:protochlorophyllide-a 7,8-oxidoreductase (MNXR60060_i), EC 1.3.7.7
   reduced ferredoxin + 2 ATP + chlorophyllide a ⇌ oxidized ferredoxin + 2 ADP + 2 phosphate + monovinyl protochlorophyllide a  (intracellular)
   KEGG R06282

30. chlorophyllide-a:NADP+ oxidoreductase (MNXR38021_i), EC 1.3.1.33, 1.3.1.75
   H(+) + NADPH + divinyl protochlorophyllide a ⇌ NADP(+) + monovinyl protochlorophyllide a  (intracellular)
   KEGG R06896

31. R05222 (MNXR356_i), EC 2.7.7.62
   H(+) + GTP + adenosylcobinamide phosphate(1-) ⇌ diphosphate(3-) + adenosylcobinamide-GDP  (intracellular)
   Genes: MetaCyc_GH8R_2089_MONOMER
   KEGG R05222

32. R05223 (MNXR496_i), EC 2.7.8.26
   H(+) + GMP(3-) + adenosylcobalamin ⇌ adenosylcobinamide-GDP + alpha-ribazole  (intracellular)
   Genes: TTH_RS10220 or MetaCyc_GH8R_2069_MONOMER
   KEGG R05223

33. R04594 (MNXR4671_i), EC 3.1.3.73
   alpha-ribazole + phosphate ⇌ alpha-ribazole 5'-phosphate(2-) + H2O  (intracellular)
   Genes: MetaCyc_GH8R_2072_MONOMER
   KEGG R04594

34. Nicotinate-nucleotide:dimethylbenzimidazole phospho-D-ribosyltransferase (MNXR3837_i), EC 2.4.2.21
   H(+) + alpha-ribazole 5'-phosphate(2-) + nicotinate ⇌ 5,6-dimethylbenzimidazole + nicotinate beta-D-ribonucleotide  (intracellular)
   Genes: cobT or MetaCyc_GH8R_2071_MONOMER
   KEGG R04148

35. protoheme ferro-lyase (protoporphyrin-forming) (MNXR55401_i), EC 4.99.1.1
   2 H(+) + heme b ⇌ Fe(2+) + Protoporphyrin  (intracellular)
   Genes: hemH or MetaCyc_GH8R_625_MONOMER
   KEGG R00310

36. S-Adenosyl-L-methionine:uroporphyrin-III C-methyltransferase (MNXR55914_i), EC 4.99.1.4
   H(+) + 2 H(+) + siroheme ⇌ Fe(2+) + sirohydrochlorin  (intracellular)
   Genes: TTH_RS03495
   KEGG R02864

37. 5-aminolevulinate hydro-lyase (adding 5-aminolevulinate and cyclizing; porphobilinogen-forming) (MNXR4380_i), EC 4.2.1.24
   H(+) + 2 H2O + porphobilinogen(1-) ⇌ 2 5-aminolevulinate  (intracellular)
   Genes: hemB or MetaCyc_GH8R_1637_MONOMER
   KEGG R00036

38. Precorrin 8X 11,12-methylmutase (MNXR32101_i), EC 5.4.1.2
   H(+) + precorrin-8X(7-) ⇌ hydrogenobyrinate  (intracellular)
   Genes: TTH_RS10250 or MetaCyc_GH8R_2075_MONOMER
   KEGG R05177

39. R05224 (MNXR36169_i), EC 6.3.5.9
   2 H2O + 2 ATP + 2 L-glutamine zwitterion + hydrogenobyrinate ⇌ 2 H(+) + 2 ADP + 2 L-glutamate + 2 phosphate + hydrogenobyrinate a,c-diamide  (intracellular)
   Genes: TTH_RS10205 or MetaCyc_GH8R_2066_MONOMER
   KEGG R05224

40. cobyrinate:L-glutamine amido-ligase (ADP-forming) (MNXR36227_i), EC 6.3.5.11
   2 H(+) + 2 ADP + 2 L-glutamate + 2 phosphate + cob(II)yrinic acid a,c diamide(4-) ⇌ cob(II)yrinate(6-) + 2 H2O + 2 ATP + 2 L-glutamine zwitterion  (intracellular)
   Genes: TTH_RS10205
   KEGG R05815

41. R05814 (MNXR55166_i), EC 5.4.1.2
   cob(II)yrinate(6-) ⇌ cobalt-precorrin-8X  (intracellular)
   Genes: TTH_RS10250
   KEGG R05814

42. R05225 (MNXR36170_i), EC 6.3.5.10
   4 H(+) + 4 ADP + adenosylcobyrate + 4 L-glutamate + 4 phosphate ⇌ adenosylcob(III)yrinate a,c-diamide + 4 H2O + 4 ATP + 4 L-glutamine zwitterion  (intracellular)
   Genes: TTH_RS10320 or MetaCyc_GH8R_2089_MONOMER
   KEGG R05225

43. ATP:cob(I)yrinic acid-a,c-diamide Cobeta-adenosyltransferase (MNXR55175_i), EC 2.5.1.17
   H(+) + ATP + Cob(I)yrinate a,c diamide ⇌ adenosylcob(III)yrinate a,c-diamide + triphosphate(4-)  (intracellular)
   Genes: cobO
   KEGG R05220

44. ATP:cobinamide Cobeta-adenosyltransferase (MNXR1053_i), EC 2.5.1.17
   H(+) + cob(I)inamide + ATP ⇌ triphosphate(4-) + adenosylcobinamide  (intracellular)
   Genes: cobO or MetaCyc_GH8R_2067_MONOMER or MetaCyc_GH8R_1975_MONOMER
   KEGG R07268

45. adenosylcobyric acid:(R)-1-aminopropan-2-ol ligase (ADP-forming) (MNXR468_i), EC 6.3.1.10
   H(+) + adenosylcobinamide + ADP + phosphate ⇌ (2R)-2-hydroxypropylammonium + ATP + adenosylcobyrate  (intracellular)
   Genes: cbiB
   KEGG R07302

46. adenosylcobyric acid:(R)-1-aminopropan-2-yl phosphate ligase (MNXR469_i), EC 6.3.1.10
   H(+) + ADP + adenosylcobinamide phosphate(1-) + phosphate ⇌ (R)-1-ammoniopropan-2-yl phosphate(1-) + ATP + adenosylcobyrate  (intracellular)
   Genes: cbiB or MetaCyc_GH8R_2085_MONOMER
   KEGG R06529

47. adenosylcobinamide amidohydrolase (MNXR494_i), EC 3.5.1.90
   H2O + adenosylcobinamide ⇌ (2R)-2-hydroxypropylammonium + adenosylcobyrate  (intracellular)
   Genes: cbiB
   KEGG R05226

48. R05221 (MNXR495_i), EC 2.7.1.156
   H(+) + ADP + adenosylcobinamide phosphate(1-) ⇌ ATP + adenosylcobinamide  (intracellular)
   Genes: MetaCyc_GH8R_2089_MONOMER
   KEGG R05221

49. ATP:cob(I)alamin Co-beta-adenosyltransferase (MNXR39725_i), EC 2.5.1.17
   H(+) + ATP + cob(I)alamin ⇌ triphosphate(4-) + adenosylcobalamin  (intracellular)
   Genes: MetaCyc_GH8R_2067_MONOMER or MetaCyc_GH8R_1975_MONOMER
   KEGG R01492

50. hydrogenobyrinic-acid-a,c-diamide:cobalt cobalt-ligase (ADP-forming) (MNXR55153_i), EC 6.6.1.2
   H2O + ATP + Co(2+) + hydrogenobyrinate a,c-diamide ⇌ 3 H(+) + ADP + phosphate + cob(II)yrinic acid a,c diamide(4-)  (intracellular)
   KEGG R05227